Ubiquinone and other terpenoid-quinone biosynthesis in Rhodotorula toruloides NP11
Subsystem of Rhodosporidium toruloides-GEM_v1.3.0 (ranaabarghout/kinGEMs), a genome-scale metabolic model of Rhodotorula toruloides NP11. It holds 10 reactions and 11 genes.
The model file names no subsystems; reactions are grouped by the subsystem or pathway that their identifiers have in BiGG, VMH, KEGG or MetaCyc, so a group may be only a fragment of its pathway.

reaction | equation | compartment | EC | gene rule | PMID
2-hexaprenyl-6-methoxyphenol monooxygenase | 2-hexaprenyl-6-methoxyphenol + oxygen => 2-hexaprenyl-6-methoxy-1,4-benzoquinone + H2O | mitochondrion | 1.14.13.-, 2.1.1.114, 2.1.1.201, 2.1.1.64, 2.7.-.- | RHTO_06687 and RHTO_03730 and RHTO_05146 and RHTO_00339 and RHTO_06918 and RHTO_00813 and RHTO_01107 | -
2-hexaprenyl-6-methoxy-1,4-benzoquinone methyltransferase | 2-hexaprenyl-6-methoxy-1,4-benzoquinone + S-adenosyl-L-methionine => 2-hexaprenyl-6-methoxy-3-methyl-1,4-benzoquinone + H+ + S-adenosyl-L-homocysteine | mitochondrion | 1.14.13.-, 2.1.1.114, 2.1.1.201, 2.1.1.64, 2.7.-.- | RHTO_06687 and RHTO_03730 and RHTO_05146 and RHTO_00339 and RHTO_06918 and RHTO_00813 and RHTO_01107 | -
quinone oxidoreductase | 2-hexaprenyl-6-methoxy-3-methyl-1,4-benzoquinone + H+ + NADH + oxygen => 2-hexaprenyl-5-hydroxy-6-methoxy-3-methyl-1,4-benzoquinone + H2O + NAD | mitochondrion | 1.14.13.-, 2.1.1.114, 2.1.1.201, 2.1.1.64, 2.7.-.- | RHTO_06687 and RHTO_03730 and RHTO_05146 and RHTO_00339 and RHTO_06918 and RHTO_00813 and RHTO_01107 | -
hexaprenyldihydroxybenzoate methyltransferase | 2-hexaprenyl-5-hydroxy-6-methoxy-3-methyl-1,4-benzoquinone + H+ + S-adenosyl-L-methionine => S-adenosyl-L-homocysteine + ubiquinol-6 | mitochondrion | 1.14.13.-, 2.1.1.114, 2.1.1.201, 2.1.1.64, 2.7.-.- | RHTO_06687 and RHTO_03730 and RHTO_05146 and RHTO_00339 and RHTO_06918 and RHTO_00813 and RHTO_01107 | -
hydroxybenzoate octaprenyltransferase | 4-hydroxybenzoate + hexaprenyl diphosphate => 3-hexaprenyl-4-hydroxybenzoic acid + diphosphate | mitochondrion | 2.5.1.39 | RHTO_02858 | -
S-adenosyl-L-methionine:3-hexaprenyl-4,5-dihydroxylate O-methyltransferase | 3-hexaprenyl-4,5-dihydroxybenzoic acid + S-adenosyl-L-methionine => 3-hexaprenyl-4-hydroxy-5-methoxybenzoic acid + H+ + S-adenosyl-L-homocysteine | mitochondrion | 1.14.13.-, 2.1.1.114, 2.1.1.201, 2.1.1.64, 2.7.-.- | RHTO_06687 and RHTO_03730 and RHTO_05146 and RHTO_00339 and RHTO_06918 and RHTO_00813 and RHTO_01107 | -
2-aminoadipate transaminase | 2-oxoadipic acid + L-glutamate => 2-oxoglutarate + L-2-aminoadipate | cytoplasm | 2.6.1.39, 2.6.1.57, 2.6.1.7 | RHTO_07353 | -
phenylalanine transaminase | 2-oxoglutarate + L-phenylalanine => keto-phenylpyruvate + L-glutamate | cytoplasm | 2.6.1.39, 2.6.1.57 | RHTO_00143 or RHTO_07034 | -
tyrosine transaminase | 3-(4-hydroxyphenyl)pyruvate + L-glutamate => 2-oxoglutarate + L-tyrosine | cytoplasm | 2.6.1.39, 2.6.1.57 | RHTO_00143 or RHTO_07034 | -
tryptophan transaminase | 2-oxoglutarate + L-tryptophan => indole-3-pyruvate + L-glutamate | cytoplasm | 2.6.1.39, 2.6.1.57 | RHTO_00143 or RHTO_07034 | -